Organism: Saccharomyces cerevisiae
Category: Metabolite Pathway / Metabolic

Reactions
1. Hydrogen Ion + Glycerone phosphate + NADPH => NADP + Glycerol 3-phosphate
2. (2E)-Hexadecenoyl-CoA + Glycerol 3-phosphate => Coenzyme A + 1-palmitoylglycerol 3-phosphate; catalyst: Glycerol-3-phosphate O-acyltransferase (GPT2, SCT1)
3. Palmityl-CoA + 1-palmitoylglycerol 3-phosphate => Coenzyme A + PA(14:1(9Z)/15:1(11Z)); catalyst: oleoyl-CoA: lysophosphatidate acyltransferase (LOA1, ALE1, TGL4, SLC1, TGL5)
4. Transport: PA(14:1(9Z)/15:1(11Z)) [Mitochondrial Outer Membrane] => PA(14:1(9Z)/15:1(11Z)) [Inner Membrane]; transporter: Ups1/Mdm35p heterodimer (UPS1, MDM35)
5. Transport: PA(14:1(9Z)/15:1(11Z)) [Endoplasmic Reticulum] => PA(14:1(9Z)/15:1(11Z)) [Mitochondrial Outer Membrane]; transporter: ERMES COMPLEX (MMM1, MDM12, MDM10, MDM34)
6. Cytidine triphosphate + Hydrogen Ion + PA(14:1(9Z)/15:1(11Z)) => Pyrophosphate + CDP-DG(14:1(9Z)/15:1(11Z)); catalyst: Phosphatidate cytidylyltransferase (CDS1, TAM41); EC 2.7.7.41
7. Glycerol 3-phosphate + CDP-DG(14:1(9Z)/15:1(11Z)) => Cytidine monophosphate + PGP(16:0/16:0) + Hydrogen Ion; catalyst: CDP-diacylglycerol--glycerol-3-phosphate 3-phosphatidyltransferase (PGS1); EC 2.7.8.5
8. Water + PGP(16:0/16:0) => PG(16:0/16:0) + Phosphate; catalyst: Phosphatidylglycerophosphatase GEP4, mitochondrial (GEP4); EC 3.1.3.27
9. PG(16:0/16:0) + CDP-DG(16:0/25:1(11Z)) => Cytidine monophosphate + Hydrogen Ion + CL(14:1(9Z)/15:1(11Z)/16:0/25:1(11Z)); catalyst: Cardiolipin synthase (CMP-forming) (CRD1); EC 2.7.8.41
10. CL(14:1(9Z)/15:1(11Z)/16:0/25:1(11Z)) => CL(14:1(9Z)/15:1(11Z)/16:0/25:1(11Z)) (the change is not specified)
11. CL(14:1(9Z)/15:1(11Z)/16:0/25:1(11Z)) => 1-MLCL(0:0/16:0/16:0/16:0); catalyst: lipase Cldp1 (CENPK1137D_3078)
12. 1-MLCL(0:0/16:0/16:0/16:0) => 2-MLCL(16:0/16:0/16:0/0:0)
13. 2-MLCL(16:0/16:0/16:0/0:0) => 2-MLCL(16:0/16:0/16:0/0:0) (the change is not specified)
14. 2-MLCL(16:0/16:0/16:0/0:0) => CL(14:1(9Z)/15:1(11Z)/16:0/25:1(11Z)); catalyst: transacylase Taz1p (CENPK1137D_1833)

Proteins
Glycerol-3-phosphate O-acyltransferase 2 (GPT2, P36148); Glycerol-3-phosphate O-acyltransferase 1 (SCT1, P32784); acyl-CoA:lyso-phospholipid acyltransferase (ALE1, Q08548); Probable 1-acyl-sn-glycerol-3-phosphate acyltransferase (SLC1, P33333); Lipase 4 (TGL4, P36165); Lysophosphatidic acid:oleoyl-CoA acyltransferase 1 (LOA1, Q06508); Lipase 5 (TGL5, Q12043); CDP-diacylglycerol--glycerol-3-phosphate 3-phosphatidyltransferase (PGS1, P25578); Phosphatidate cytidylyltransferase, mitochondrial (TAM41, P53230); Phosphatidylglycerophosphatase GEP4, mitochondrial (GEP4, P38812); Protein UPS1, mitochondrial (UPS1, Q05776); Mitochondrial distribution and morphology protein 34 (MDM34, P53083); Phosphatidate cytidylyltransferase (CDS1, P38221); Mitochondrial distribution and morphology protein 35 (MDM35, O60200); Maintenance of mitochondrial morphology protein 1 (MMM1, P41800); Mitochondrial distribution and morphology protein 10 (MDM10, P18409); Mitochondrial distribution and morphology protein 12 (MDM12, Q92328); Cardiolipin synthase (CMP-forming) (CRD1, Q07560); lipase Cldp1 (CENPK1137D_3078, N1P9W4); transacylase Taz1p (CENPK1137D_1833, N1NWI7)

Metabolites
(2E)-Hexadecenoyl-CoA; 1-MLCL(0:0/16:0/16:0/16:0); 1-palmitoylglycerol 3-phosphate; 2-MLCL(16:0/16:0/16:0/0:0); CDP-DG(14:1(9Z)/15:1(11Z)); CDP-DG(16:0/25:1(11Z)); CL(14:1(9Z)/15:1(11Z)/16:0/25:1(11Z)); Coenzyme A; Cytidine monophosphate; Cytidine triphosphate; Glycerol 3-phosphate; Glycerone phosphate; Hydrogen Ion; NADP; NADPH; PA(14:1(9Z)/15:1(11Z)); PG(16:0/16:0); PGP(16:0/16:0); Palmityl-CoA; Phosphate; Pyrophosphate; Water

Summary
The biosynthesis of cardiolipin (CL) begins in the endoplasmic reticulum. Glycerone phosphate interacts with an NADPH resulting in the release of NADP and glycerol 3-phosphate. Glycerol 3-phosphate reacts with glycerol-3-phosphate O-acyltransferase resulting in the release of 1-acyl-sn-glycerol 3-phosphate (lysophosphatidic acid or LysoPA). The resulting compound reacts with an acyl-CoA via lysophosphatidate acyltransferase, resulting in the release of a phosphatidic acid (PA or 1,2-diacyl-sn-glycerol 3-phosphate). Phosphatidic acid is transported to the mitochondrial outer membrane. Once in, it gets transported into the mitochondrial inner membrane. The phosphatidic acid reacts with cytidine triphosphate through a phosphatidate cytidyltransferase resulting in the release of a CDP-diacylglycerol (CDP-DG). The resulting compound reacts with a glycerol 3-phosphate through a CDP-diacylglycerol-glycerol-3-phosphate 3-phosphatidyltransferase resulting in the release of cytidine monophosphate and phosphatidylglycerophosphate (PGP). PGP reacts with phosphatidylglycerophosphatase GEP4 resulting in the release of phosphatidylglycerol (PG). PG reacts with a CDP-DG through a cardiolipin synthase resulting in the release of CL and cytidine monophosphate. Cardiolipin remodelling begins with the removal of an acyl chain to form 1-monolysocardiolipin (1-MLCL) via the lipase Cld1p. This is followed by the enzyme Taz1p transferring an acyl chain from a phospholipid (e.g. phosphatidylcholine) to reform cardiolipin.

References
PMID 8196651, PMID 7961476, PMID 15210723, PMID 7476212, PMID 8789261, PMID 9169874, PMID 11544256, PMID 8196765, PMID 24374639, PMID 7608137, PMID 1332308, PMID 8972579, PMID 8203164

Pathway: Cardiolipin Biosynthesis CL(14:1(9Z)/15:1(11Z)/16:0/25:1(11Z)) (SMP0010000, PW010858)